One carbon pool by folate in an organism or community that the file does not name
Subsystem of allOutput (diCenzo-GC/S_meliloti_pSymA_swapping), a genome-scale metabolic model of an organism or community that the file does not name. It holds 9 reactions and 13 genes.
The model file names no subsystems; reactions are grouped by the subsystem or pathway that their identifiers have in BiGG, VMH, KEGG or MetaCyc, so a group may be only a fragment of its pathway.

- NADP + 5-Methyltetrahydrofolate ⇌ NADPH + 5-10-Methylenetetrahydrofolate + H+ in the cytosol. 5-methyltetrahydrofolate:NADP+ oxidoreductase (EC 1.5.1.20), encoded by Annotated_BL225C.CDS.9154 or Annotated_BL225C.CDS.8932.
- NADP + 5-10-Methylenetetrahydrofolate ⇌ NADPH + 5-10-Methenyltetrahydrofolate in the cytosol. 5,10-methylenetetrahydrofolate:NADP+ oxidoreductase (EC 1.5.1.5), encoded by (Annotated_BL225C.CDS.7445 or Annotated_BL225C.CDS.10323) and (Annotated_BL225C.CDS.7445 or Annotated_BL225C.CDS.10323).
- H2O + 5-10-Methenyltetrahydrofolate ⇌ H+ + 10-Formyltetrahydrofolate in the cytosol. 5,10-Methenyltetrahydrofolate 5-hydrolase(decyclizing) (EC 3.5.4.9), encoded by ((Annotated_BL225C.CDS.7445 or Annotated_BL225C.CDS.10323) and (Annotated_BL225C.CDS.7445 or Annotated_BL225C.CDS.10323)) or Annotated_BL225C.CDS.9346.
- L-Methionyl-tRNA + 10-Formyltetrahydrofolate → Tetrahydrofolate + N-Formylmethionyl-tRNA in the cytosol. L-Methionyl-tRNA formyltransferase (EC 2.1.2.9), encoded by Annotated_BL225C.CDS.7201.
- NADP + Tetrahydrofolate ⇌ NADPH + H+ + Dihydrofolate in the cytosol. 5,6,7,8-Tetrahydrofolate:NADP+ oxidoreductase (EC 1.5.1.3), encoded by (Annotated_BL225C.CDS.11735 or Annotated_BL225C.CDS.8950 or Annotated_BL225C.CDS.2092 or Annotated_BL225C.CDS.9577) or Annotated_BL225C.CDS.7938.
- NADP + Dihydrofolate ⇌ NADPH + Folate + H+ in the cytosol. Dihydrofolate:NADP+ oxidoreductase (EC 1.5.1.3), encoded by (Annotated_BL225C.CDS.11735 or Annotated_BL225C.CDS.8950 or Annotated_BL225C.CDS.2092 or Annotated_BL225C.CDS.9577) or Annotated_BL225C.CDS.7938.
- Tetrahydrofolate + ATP + Formate ⇌ Phosphate + ADP + 10-Formyltetrahydrofolate in the cytosol. Formate:tetrahydrofolate ligase (ADP-forming) (EC 6.3.4.3), encoded by Annotated_BL225C.CDS.9346.
- NAD + 5-Methyltetrahydrofolate ⇌ NADH + 5-10-Methylenetetrahydrofolate + H+ in the cytosol. 5-methyltetrahydrofolate:NAD+ oxidoreductase (EC 1.5.1.20), encoded by Annotated_BL225C.CDS.9154 or Annotated_BL225C.CDS.8932.
- ATP + 5-Formyltetrahydrofolate → Phosphate + ADP + 5-10-Methenyltetrahydrofolate in the cytosol. 5-Formyltetrahydrofolate cyclo-ligase (ADP-forming) (EC 6.3.3.2), encoded by Annotated_BL225C.CDS.9722 or Annotated_BL225C.CDS.10317.

Genes: Annotated_BL225C.CDS.7201, Annotated_BL225C.CDS.11735, Annotated_BL225C.CDS.8950, Annotated_BL225C.CDS.2092, Annotated_BL225C.CDS.9577, Annotated_BL225C.CDS.7938, Annotated_BL225C.CDS.9346, Annotated_BL225C.CDS.7445, Annotated_BL225C.CDS.10323, Annotated_BL225C.CDS.9154, Annotated_BL225C.CDS.8932, Annotated_BL225C.CDS.9722, Annotated_BL225C.CDS.10317